Cardiolipin Biosynthesis CL(13:0/a-13:0/22:0/a-25:0) (PW272358)

Organism: Mus musculus
Category: Metabolic
Propagated by homology from PW197868

Description:
Cardiolipin (CL) is an important component of the inner mitochondrial membrane where it constitutes about 20% of the total lipid composition. It is essential for the optimal function of numerous enzymes that are involved in mitochondrial energy metabolism (Wikipedia). Cardiolipin biosynthesis occurs mainly in the mitochondria, but there also exists an alternative synthesis route for CDP-diacylglycerol that takes place in the endoplasmic reticulum. This second route may supplement this pathway. All membrane-localized enzymes are coloured dark green in the image. First, dihydroxyacetone phosphate (or glycerone phosphate) from glycolysis is used by the cytosolic enzyme glycerol-3-phosphate dehydrogenase [NAD(+)] to synthesize sn-glycerol 3-phosphate. Second, the mitochondrial outer membrane enzyme glycerol-3-phosphate acyltransferase esterifies an acyl-group to the sn-1 position of sn-glycerol 3-phosphate to form 1-acyl-sn-glycerol 3-phosphate (lysophosphatidic acid or LPA). Third, the enzyme 1-acyl-sn-glycerol-3-phosphate acyltransferase converts LPA into phosphatidic acid (PA or 1,2-diacyl-sn-glycerol 3-phosphate) by esterifying an acyl-group to the sn-2 position of the glycerol backbone. PA is then transferred to the inner mitochondrial membrane to continue cardiolipin synthesis. Fourth, magnesium-dependent phosphatidate cytidylyltransferase catalyzes the conversion of PA into CDP-diacylglycerol. Fifth, CDP-diacylglycerol--glycerol-3-phosphate 3-phosphatidyltransferase synthesizes phosphatidylglycerophosphate (PGP). Sixth, phosphatidylglycerophosphatase and protein-tyrosine phosphatase dephosphorylates PGP to form phosphatidylglycerol (PG). Last, cardiolipin synthase catalyzes the synthesis of cardiolipin by transferring a phosphatidyl group from a second CDP-diacylglycerol to PG. It requires a divalent metal cation cofactor.